sazorense (SophiaSantos/DesignOptimizationMicrobialCommunities): Amino sugar and nucleotide sugar metabolism
Organism: an organism or community that the file does not name
6 reactions.
The model file names no subsystems; reactions are grouped by the subsystem or pathway that their identifiers have in BiGG, VMH, KEGG or MetaCyc, so a group may be only a fragment of its pathway.

- D-Glucosamine 6-phosphate ⇌ alpha-D-Glucosamine 1-phosphate in the cytoplasmic. D-Glucosamine 6-phosphate <=> alpha-D-Glucosamine 1-phosphate, no gene assigned.
- alpha-D-Glucosamine 1-phosphate + Acetyl-CoA → CoA + N-Acetyl-alpha-D-glucosamine 1-phosphate in the cytoplasmic. Acetyl-CoA + alpha-D-Glucosamine 1-phosphate => CoA + N-Acetyl-alpha-D-glucosamine 1-phosphate, no gene assigned.
- UTP + N-Acetyl-alpha-D-glucosamine 1-phosphate ⇌ Diphosphate + UDP-N-acetyl-alpha-D-glucosamine in the cytoplasmic. UTP + N-Acetyl-alpha-D-glucosamine 1-phosphate <=> Diphosphate + UDP-N-acetyl-alpha-D-glucosamine, no gene assigned.
- Phosphoenolpyruvate + UDP-N-acetyl-alpha-D-glucosamine ⇌ Orthophosphate + UDP-N-acetyl-3-(1-carboxyvinyl)-D-glucosamine in the cytoplasmic. Phosphoenolpyruvate + UDP-N-acetyl-alpha-D-glucosamine <=> UDP-N-acetyl-3-(1-carboxyvinyl)-D-glucosamine + Orthophosphate, no gene assigned.
- NADH + UDP-N-acetyl-3-(1-carboxyvinyl)-D-glucosamine + H+ → NAD+ + UDP-N-acetylmuramate in the cytoplasmic. UDP-N-acetyl-3-(1-carboxyvinyl)-D-glucosamine + NADH + H+ => UDP-N-acetylmuramate + NAD+, no gene assigned.
- NADP+ + UDP-N-acetylmuramate → NADPH + UDP-N-acetyl-3-(1-carboxyvinyl)-D-glucosamine + H+ in the cytoplasmic. UDP-N-acetylmuramate + NADP+ => UDP-N-acetyl-3-(1-carboxyvinyl)-D-glucosamine + NADPH + H+, no gene assigned.